Fatty acid elongation in Rickettsia amblyommii (strain GAT-30V)
Subsystem of Path2Models BMID000000140648, a genome-scale metabolic model of Rickettsia amblyommii (strain GAT-30V). It holds 13 reactions and 2 genes.
The model assigns no subsystems; reactions are grouped by the KEGG pathway of their KEGG reaction, so a group may be only a fragment of its pathway. Arrows are two-way because the pipeline did not curate directions.

1. butanoyl-CoA:acetyl-CoA C-butanoyltransferase (MNXR343_i), EC 2.3.1.155, 2.3.1.16, 2.3.1.9
   CoA + 3-oxohexanoyl-CoA ⇌ acetyl-CoA(4-) + butanoyl-CoA  (intracellular)
   Genes: MCE_07270

2. (S)-hydroxyhexanoyl-CoA:NAD+ oxidoreductase (MNXR2901_i), EC 1.1.1.211, 1.1.1.35
   H(+) + NADH(2-) + 3-oxohexanoyl-CoA ⇌ (S)-3-hydroxyhexanoyl-CoA + NAD(+)  (intracellular)
   Genes: MCE_04950

3. (S)-Hydroxyhexanoyl-CoA hydro-lyase (MNXR1866_i), EC 4.2.1.-, 4.2.1.17, 4.2.1.74
   H2O + trans-hex-2-enoyl-CoA ⇌ (S)-3-hydroxyhexanoyl-CoA  (intracellular)
   Genes: MCE_04950

4. (S)-hydroxyoctanoyl-CoA:NAD+ oxidoreductase (MNXR2902_i), EC 1.1.1.211, 1.1.1.35
   H(+) + NADH(2-) + 3-oxooctanoyl-CoA ⇌ (S)-3-hydroxyoctanoyl-CoA + NAD(+)  (intracellular)
   Genes: MCE_04950

5. (S)-Hydroxyoctanoyl-CoA hydro-lyase (MNXR1867_i), EC 4.2.1.17, 4.2.1.74
   H2O + trans-oct-2-enoyl-CoA ⇌ (S)-3-hydroxyoctanoyl-CoA  (intracellular)
   Genes: MCE_04950

6. (S)-hydroxydecanoyl-CoA:NAD+ oxidoreductase (MNXR2903_i), EC 1.1.1.211, 1.1.1.35
   H(+) + NADH(2-) + 3-oxodecanoyl-CoA ⇌ (S)-3-hydroxydecanoyl-CoA + NAD(+)  (intracellular)
   Genes: MCE_04950

7. (S)-Hydroxydecanoyl-CoA hydro-lyase (MNXR1868_i), EC 4.2.1.17, 4.2.1.74
   H2O + trans-dec-2-enoyl-CoA ⇌ (S)-3-hydroxydecanoyl-CoA  (intracellular)
   Genes: MCE_04950

8. (S)-3-hydroxydodecanoyl-CoA:NAD+ oxidoreductase (MNXR2904_i), EC 1.1.1.211, 1.1.1.35
   H(+) + NADH(2-) + 3-oxolauroyl-CoA ⇌ (S)-3-hydroxylauroyl-CoA + NAD(+)  (intracellular)
   Genes: MCE_04950

9. (S)-3-Hydroxydodecanoyl-CoA hydro-lyase (MNXR1869_i), EC 4.2.1.17, 4.2.1.74
   H2O + trans-dodec-2-enoyl-CoA(4-) ⇌ (S)-3-hydroxylauroyl-CoA  (intracellular)
   Genes: MCE_04950

10. (S)-3-Hydroxytetradecanoyl-CoA:NAD+ oxidoreductase (MNXR2905_i), EC 1.1.1.211, 1.1.1.35
   H(+) + NADH(2-) + 3-oxotetradecanoyl-CoA ⇌ (S)-3-hydroxytetradecanoyl-CoA + NAD(+)  (intracellular)
   Genes: MCE_04950

11. (S)-3-Hydroxytetradecanoyl-CoA hydro-lyase (MNXR1870_i), EC 4.2.1.17, 4.2.1.74
   H2O + trans-tetradec-2-enoyl-CoA ⇌ (S)-3-hydroxytetradecanoyl-CoA  (intracellular)
   Genes: MCE_04950

12. (S)-3-Hydroxyhexadecanoyl-CoA:NAD+ oxidoreductase (MNXR2906_i), EC 1.1.1.211, 1.1.1.35
   H(+) + NADH(2-) + 3-oxopalmitoyl-CoA(4-) ⇌ NAD(+) + (S)-3-hydroxypalmitoyl-CoA  (intracellular)
   Genes: MCE_04950

13. (S)-3-Hydroxyhexadecanoyl-CoA hydro-lyase (MNXR1871_i), EC 4.2.1.17, 4.2.1.74
   H2O + (E)-hexadec-2-enoyl-CoA ⇌ (S)-3-hydroxypalmitoyl-CoA  (intracellular)
   Genes: MCE_04950

Genes: MCE_07270, MCE_04950